C_beijerinckii_791 (DriesClose/Validation-PaRMMoSaHN): indole-3-acetate biosynthesis IV (bacteria)
Organism: an organism or community that the file does not name
7 reactions and 1 gene.

- H2O + Acetamide → NH3 + Acetate in the cytosol. Acetamide amidohydrolase (EC 3.5.1.4), encoded by HFBJIN_11065.
- H2O + H+ + 2-Phenylacetamide → NH3 + PACT in the cytosol. 2-phenylacetamide amidohydrolase (EC 3.5.1.4), encoded by HFBJIN_11065.
- H2O + Indole-3-acetamide → NH3 + Indoleacetate in the cytosol. Indole-3-acetamide amidohydrolase (EC 3.5.1.4), encoded by HFBJIN_11065.
- H2O + 4-Guanidinobutanamide → NH3 + 4-Guanidinobutanoate in the cytosol. 4-Guanidinobutanamide amidohydrolase (EC 3.5.1.4), encoded by HFBJIN_11065.
- H2O + Acrylamide → NH3 + Acrylate in the cytosol. AMID5 (EC 3.5.1.4), encoded by HFBJIN_11065.
- H2O + Benzamide → NH3 + Benzoate in the cytosol. Acylamide aminohydrolase (EC 3.5.1.4), encoded by HFBJIN_11065.
- H2O + Monocarboxylic acid amide → NH3 + Carboxylic acid in the cytosol. Monocarboxylic acid amide amidohydrolase (EC 3.5.1.4), encoded by HFBJIN_11065.